Carbon fixation pathways in prokaryotes in Streptococcus agalactiae serotype III (strain NEM316)
Subsystem of Path2Models BMID000000141059, a genome-scale metabolic model of Streptococcus agalactiae serotype III (strain NEM316). It holds 12 reactions and 20 genes.
The model assigns no subsystems; reactions are grouped by the KEGG pathway of their KEGG reaction, so a group may be only a fragment of its pathway. Arrows are two-way because the pipeline did not curate directions.

- CoA + acetyl phosphate(2-) <-> acetyl-CoA(4-) + phosphate in the intracellular. acetyl-CoA:phosphate acetyltransferase (EC 2.3.1.8), encoded by gbs1159.
- H(+) + malonyl-CoA(5-) + ADP + phosphate <-> acetyl-CoA(4-) + ATP + bicarbonate in the intracellular. Acetyl-CoA:carbon-dioxide ligase (ADP-forming) (EC 6.4.1.2), encoded by gbs0337 or gbs0339 or gbs0340 or gbs0341.
- H(+) + CO(2) + reduced ferredoxin + acetyl-CoA(4-) <-> CoA + oxidized ferredoxin + pyruvate in the intracellular. pyruvate:ferredoxin 2-oxidoreductase (CoA-acetylating) (EC 1.2.7.-, 1.2.7.1), encoded by gbs0319 or gbs0895 or gbs0896 or gbs0897 or gbs0898 or gbs1772.
- 2 H(+) + CO(2) + 2 reduced ferredoxin + succinyl-CoA(5-) <-> CoA + 2 oxidized ferredoxin + 2-oxoglutarate in the intracellular. 2-oxoglutarate:ferredoxin oxidoreductase (decarboxylating) (EC 1.2.7.3), encoded by gbs0898.
- pyruvate + ATP + phosphate <-> H(+) + diphosphate(3-) + AMP + phosphoenolpyruvate in the intracellular. ATP:pyruvate,phosphate phosphotransferase (EC 2.7.9.1), encoded by gbs1714.
- H(+) + oxaloacetate + phosphate <-> CO(2) + H2O + phosphoenolpyruvate in the intracellular. phosphate:oxaloacetate carboxy-lyase (adding phosphate;phosphoenolpyruvate-forming) (EC 4.1.1.31), encoded by gbs0780.
- H2O + pyruvate + ATP <-> 2 H(+) + AMP + phosphoenolpyruvate + phosphate in the intracellular. ATP:pyruvate,water phosphotransferase (EC 2.7.9.2), encoded by gbs0931.
- acetyl phosphate(2-) + ADP <-> acetate + ATP in the intracellular. ATP:acetate phosphotransferase (EC 2.7.2.1, 2.7.2.15), encoded by gbs0167.
- (6R)-5,10-methylenetetrahydrofolate + NADP(+) <-> (6R)-5,10-methenyltetrahydrofolate + NADPH in the intracellular. 5,10-methylenetetrahydrofolate:NADP+ oxidoreductase (EC 1.5.1.5), encoded by gbs0540.
- H2O + (6R)-5,10-methenyltetrahydrofolate <-> H(+) + 10-formyltetrahydrofolate(2-) in the intracellular. 5,10-Methenyltetrahydrofolate 5-hydrolase (decyclizing) (EC 3.5.4.9, 6.3.4.3), encoded by gbs0540.
- ATP + formate + (6S)-5,6,7,8-tetrahydrofolate <-> 10-formyltetrahydrofolate(2-) + ADP + phosphate in the intracellular. Formate:tetrahydrofolate ligase (ADP-forming) (EC 3.5.4.9, 6.3.4.3), encoded by gbs1089 or gbs0027 or gbs0029.
- H(+) + NADH(2-) + acetoacetyl-CoA(4-) <-> (S)-3-hydroxybutanoyl-CoA(4-) + NAD(+) in the intracellular. (S)-3-Hydroxybutanoyl-CoA:NAD+ oxidoreductase (EC 1.1.1.157, 1.1.1.211, 1.1.1.35), encoded by gbs1717.

Genes: gbs1159, gbs0167, gbs0780, gbs1714, gbs0337, gbs0339, gbs0340, gbs0341, gbs0540, gbs1089, gbs0027, gbs0029, gbs1717, gbs0319, gbs0895, gbs0896, gbs0897, gbs0898, gbs1772, gbs0931